Glycolysis / Gluconeogenesis in Levilactobacillus brevis ATCC 14869 = DSM 20054
Subsystem of Lactobacillus brevis ATCC 14869 (Tjmoutinho/Lactobacillus), a genome-scale metabolic model of Levilactobacillus brevis ATCC 14869 = DSM 20054. It holds 22 reactions and 32 genes.
The model file names no subsystems; reactions are grouped by the subsystem or pathway that their identifiers have in BiGG, VMH, KEGG or MetaCyc, so a group may be only a fragment of its pathway.

reaction | equation | compartment | EC | gene rule | PMID
rxn00519_c: ITP:oxaloacetate carboxy-lyase (adding ITP; phosphoenolpyruvate-forming) | Oxaloacetate + ITP <=> CO2 + Phosphoenolpyruvate + IDP | cytosol | 4.1.1.32 | 649758_._3_._peg_._1832 | -
rxn00148_c: ATP:pyruvate 2-O-phosphotransferase | ATP + Pyruvate <=> ADP + Phosphoenolpyruvate + H+ | cytosol | 2.7.1.40 | 649758_._3_._peg_._1618 | -
rxn00459_c: 2-phospho-D-glycerate hydro-lyase (phosphoenolpyruvate-forming) | 2-Phospho-D-glycerate <=> H2O + Phosphoenolpyruvate | cytosol | 4.2.1.11 | 649758_._3_._peg_._1945 or 649758_._3_._peg_._2050 | -
rxn03482_c: Salicin 6-phosphate glucohydrolase | H2O + Salicin-6P => beta-D-Glucose 6-phosphate + Saligenin | cytosol | 3.2.1.86 | 649758_._3_._peg_._1592 or 649758_._3_._peg_._1592 | -
rxn02380_c: beta-D-Glucose 6-phosphate ketol-isomerase | beta-D-Glucose 6-phosphate <=> D-fructose-6-phosphate | cytosol | 5.3.1.9 | 649758_._3_._peg_._413 | -
rxn01169_c: ATP:beta-D-glucose 6-phosphotransferase | ATP + beta-D-Glucose <=> ADP + H+ + beta-D-Glucose 6-phosphate | cytosol | 2.7.1.1, 2.7.1.2 | 649758_._3_._peg_._1802 | -
rxn01977_c: alpha-D-Glucose 6-phosphate ketol-isomerase | D-glucose-6-phosphate <=> beta-D-Glucose 6-phosphate | cytosol | 5.1.3.15, 5.3.1.9 | 649758_._3_._peg_._413 | -
rxn00781_c: D-Glyceraldehyde-3-phosphate:NAD+ oxidoreductase(phosphorylating) | NAD + Phosphate + Glyceraldehyde3-phosphate <=> NADH + H+ + 1,3-Bisphospho-D-glycerate | cytosol | 1.2.1.12, 1.2.1.59 | 649758_._3_._peg_._2053 | -
rxn01100_c: ATP:3-phospho-D-glycerate 1-phosphotransferase | ATP + 3-Phosphoglycerate <=> ADP + 1,3-Bisphospho-D-glycerate | cytosol | 2.7.2.3 | 649758_._3_._peg_._2052 | -
rxn00305_c: GTP:oxaloacetate carboxy-lyase (adding GTP;phosphoenolpyruvate-forming) | Oxaloacetate + GTP => CO2 + GDP + Phosphoenolpyruvate | cytosol | 4.1.1.32 | 649758_._3_._peg_._1832 | -
rxn00499_c: (S)-Lactate:NAD+ oxidoreductase | NAD + L-Lactate <=> NADH + Pyruvate + H+ | cytosol | 1.1.1.27 | (649758_._3_._peg_._1402 or 649758_._3_._peg_._1684) or (649758_._3_._peg_._1402 or 649758_._3_._peg_._1684) | -
rxn00011_c: pyruvate:thiamin diphosphate acetaldehydetransferase (decarboxylating) | Pyruvate + TPP + H+ => CO2 + 2-Hydroxyethyl-ThPP | cytosol | 1.2.4.1, 2.2.1.6, 4.1.1.1 | 649758_._3_._peg_._2289 or (649758_._3_._peg_._1680 and 649758_._3_._peg_._1681) | -
rxn02342_c: 2-(alpha-Hydroxyethyl)thiamine diphosphate:lipoamide | Lipoamide + 2-Hydroxyethyl-ThPP <=> TPP + S-Acetyldihydrolipoamide | cytosol | 1.2.4.1 | 649758_._3_._peg_._1680 and 649758_._3_._peg_._1681 | -
rxn01871_c: acetyl-CoA:enzyme N6-(dihydrolipoyl)lysine S-acetyltransferase | Acetyl-CoA + Dihydrolipoamide <=> CoA + S-Acetyldihydrolipoamide | cytosol | 2.3.1.12 | 649758_._3_._peg_._1682 | -
rxn00747_c: D-glyceraldehyde-3-phosphate aldose-ketose-isomerase | Glyceraldehyde3-phosphate <=> Glycerone-phosphate | cytosol | 5.3.1.1 | 649758_._3_._peg_._2051 | -
rxn00705_c: D-Glucose-1-phosphate:D-glucose-1-phosphate 6-phosphotransferase | 2 H+ + 2 Glucose-1-phosphate <=> D-Glucose + alpha-D-glucose-1,6-biphosphate | cytosol | 2.7.1.41 | 649758_._3_._peg_._1479 or 649758_._3_._peg_._907 | -
rxn01171_c: D-glucose 1-epimerase | D-Glucose <=> beta-D-Glucose | cytosol | 5.1.3.3 | 649758_._3_._peg_._280 or 649758_._3_._peg_._871 | -
rxn03481_c: Arbutin 6-phosphate glucohydrolase | H2O + Arbutin-6P => Quinol + beta-D-Glucose 6-phosphate | cytosol | 3.2.1.86 | 649758_._3_._peg_._1592 or 649758_._3_._peg_._1592 | -
rxn01106_c: 2-Phospho-D-glycerate 2,3-phosphomutase | 2-Phospho-D-glycerate <=> 3-Phosphoglycerate | cytosol | 5.4.2.1, 5.4.2.11, 5.4.2.12 | 649758_._3_._peg_._19 or 649758_._3_._peg_._2141 | -
rxn00543_c: Ethanol:NAD+ oxidoreductase | NAD + Ethanol <=> NADH + H+ + Acetaldehyde | cytosol | 1.1.1.1, 1.1.1.71 | (649758_._3_._peg_._1362 or 649758_._3_._peg_._224 or 649758_._3_._peg_._2272 or 649758_._3_._peg_._2333 or 649758_._3_._peg_._2369 or 649758_._3_._peg_._579) or (649758_._3_._peg_._1362 or 649758_._3_._peg_._224 or 649758_._3_._peg_._2272 or 649758_._3_._peg_._2333 or 649758_._3_._peg_._2369 or 649758_._3_._peg_._579) | -
rxn00506_c: Acetaldehyde:NAD+ oxidoreductase | H2O + NAD + Acetaldehyde => NADH + Acetate + 2 H+ | cytosol | 1.2.1.3, 1.2.1.5 | 649758_._3_._peg_._428 | -
rxn00704_c: alpha-D-Glucose 1-phosphate 1,6-phosphomutase | Glucose-1-phosphate <=> D-glucose-6-phosphate | cytosol | 5.4.2.2, 5.4.2.5 | 649758_._3_._peg_._281 or (649758_._3_._peg_._1053 or 649758_._3_._peg_._664) | -

Genes: 649758_._3_._peg_._1680, 649758_._3_._peg_._1681, 649758_._3_._peg_._1832, 649758_._3_._peg_._1618, 649758_._3_._peg_._1592, 649758_._3_._peg_._2053, 649758_._3_._peg_._428, 649758_._3_._peg_._413, 649758_._3_._peg_._1402, 649758_._3_._peg_._1684, 649758_._3_._peg_._2051, 649758_._3_._peg_._1682, 649758_._3_._peg_._1802, 649758_._3_._peg_._1479, 649758_._3_._peg_._907, 649758_._3_._peg_._2052, 649758_._3_._peg_._19, 649758_._3_._peg_._2141, 649758_._3_._peg_._1362, 649758_._3_._peg_._224, 649758_._3_._peg_._2272, 649758_._3_._peg_._2333, 649758_._3_._peg_._2369, 649758_._3_._peg_._579, 649758_._3_._peg_._2289, 649758_._3_._peg_._1945, 649758_._3_._peg_._2050, 649758_._3_._peg_._281, 649758_._3_._peg_._1053, 649758_._3_._peg_._664, 649758_._3_._peg_._280, 649758_._3_._peg_._871